Lipopolysaccharide biosynthesis - Mesorhizobium sp. PAMC28654
KEGG pathway mesi00540
Organism: Mesorhizobium sp. PAMC28654 (Prokaryotes > Bacteria > Alphaproteobacteria > Mesorhizobium)
Genes are placed on KEGG's reference pathway by orthology. The organism may not use every step.
Only part of this genome's gene assignments is listed here.
Class: Metabolism > Glycan biosynthesis and metabolism

## KDO2-lipid A biosynthesis, Raetz pathway, LpxL-LpxM type (module M00060, partly present)
(1) UDP-N-acetyl-alpha-D-glucosamine => UDP-3-O-(3-hydroxytetradecanoyl)-N-acetylglucosamine. (3R)-3-Hydroxytetradecanoyl-[acyl-carrier protein] + UDP-N-acetyl-alpha-D-glucosamine <=> Acyl-carrier protein + UDP-3-O-(3-hydroxytetradecanoyl)-N-acetylglucosamine (R04567, EC 2.3.1.129). Catalysed by UDP-N-acetylglucosamine acyltransferase: lpxA (LGH82_02815).
(2) UDP-3-O-(3-hydroxytetradecanoyl)-N-acetylglucosamine => UDP-3-O-(3-hydroxytetradecanoyl)-D-glucosamine. UDP-3-O-(3-hydroxytetradecanoyl)-N-acetylglucosamine + H2O <=> UDP-3-O-(3-hydroxytetradecanoyl)-D-glucosamine + Acetate (R04587, EC 3.5.1.108). Catalysed by UDP-3-O-[3-hydroxymyristoyl] N-acetylglucosamine deacetylase: lpxC (LGH82_32475).
(3) UDP-3-O-(3-hydroxytetradecanoyl)-D-glucosamine => UDP-2,3-bis(3-hydroxytetradecanoyl)glucosamine. UDP-3-O-(3-hydroxytetradecanoyl)-D-glucosamine + (3R)-3-Hydroxytetradecanoyl-[acyl-carrier protein] <=> UDP-2,3-bis(3-hydroxytetradecanoyl)glucosamine + Acyl-carrier protein (R04550, EC 2.3.1.191). Catalysed by UDP-3-O-[3-hydroxymyristoyl] glucosamine N-acyltransferase: lpxD (LGH82_02805).
(4) UDP-2,3-bis(3-hydroxytetradecanoyl)glucosamine => Lipid X. UDP-2,3-bis(3-hydroxytetradecanoyl)glucosamine + H2O <=> UMP + Lipid X (R04549, EC 3.6.1.54). Catalysed by UDP-2,3-diacylglucosamine hydrolase: lpxI (LGH82_02820).
(5) UDP-2,3-bis(3-hydroxytetradecanoyl)glucosamine + Lipid X => Lipid A disaccharide. Reaction R04606.
(6) Lipid A disaccharide => 2,3,2'3'-Tetrakis(3-hydroxytetradecanoyl)-D-glucosaminyl-1,6-beta-D-glucosamine 1,4'-bisphosphate. ATP + Lipid A disaccharide <=> ADP + 2,3,2'3'-Tetrakis(3-hydroxytetradecanoyl)-D-glucosaminyl-1,6-beta-D-glucosamine 1,4'-bisphosphate (R04657, EC 2.7.1.130). Catalysed by tetraacyldisaccharide 4'-kinase: lpxK (LGH82_08620).
(7) 2,3,2'3'-Tetrakis(3-hydroxytetradecanoyl)-D-glucosaminyl-1,6-beta-D-glucosamine 1,4'-bisphosphate => 3-Deoxy-D-manno-octulosonyl-lipid IV(A). 2,3,2'3'-Tetrakis(3-hydroxytetradecanoyl)-D-glucosaminyl-1,6-beta-D-glucosamine 1,4'-bisphosphate + CMP-3-deoxy-D-manno-octulosonate <=> 3-Deoxy-D-manno-octulosonyl-lipid IV(A) + CMP (R04658, EC 2.4.99.12). Catalysed by 3-deoxy-D-manno-octulosonic-acid transferase: waaA (LGH82_08625).
(8) 3-Deoxy-D-manno-octulosonyl-lipid IV(A) => KDO2-lipid IVA. 3-Deoxy-D-manno-octulosonyl-lipid IV(A) + CMP-3-deoxy-D-manno-octulosonate <=> KDO2-lipid IVA + CMP (R05074, EC 2.4.99.13). Catalysed by 3-deoxy-D-manno-octulosonic-acid transferase: waaA.
(9) KDO2-lipid IVA => Lauroyl-KDO2-lipid IV(A). Dodecanoyl-[acyl-carrier protein] + KDO2-lipid IVA <=> Lauroyl-KDO2-lipid IV(A) + Acyl-carrier protein (R05146, EC 2.3.1.241). Catalysed by Kdo2-lipid IVA lauroyltransferase/acyltransferase: LGH82_00855.
(10) Lauroyl-KDO2-lipid IV(A) => KDO2-lipid A. Reaction R05075.

## Further reactions
  Octadecanoyl-[acyl-carrier protein] + H. pylori KDO2-lipid IVA <=> Stearoyl-KDO2-lipid IVA + Acyl-carrier protein (R12193, EC 2.3.1.-). Catalysed by Kdo2-lipid IVA lauroyltransferase/acyltransferase: LGH82_00855.
  3-Deoxy-D-manno-octulosonyl-lipid IV(A) + CMP-3-deoxy-D-manno-octulosonate <=> Di[3-deoxy-D-manno-octulosonyl]-lipid IV(A) + CMP (R06285, EC 2.4.99.13). Catalysed by 3-deoxy-D-manno-octulosonic-acid transferase: waaA.

## Other genes on the map
  waaF (LGH82_27510): lipopolysaccharide heptosyltransferase II [K02843; EC 2.4.99.24]
